One subsystem of Gut microbiome atlas model msp_0082c, a genome-scale metabolic model of Providencia rettgeri 2 (metagenomic species pangenome msp_0082c): 12 reactions.
The model file names no subsystems; reactions are grouped by the subsystem or pathway that their identifiers have in BiGG, VMH, KEGG or MetaCyc, so a group may be only a fragment of its pathway.

1. 5'-deoxy-5-fluorocytidine aminohydrolase, EC 3.5.4.5
   NH3 + Doxifluridine => H2O + H+ + 5'-Deoxy-5-fluorocytidine  (cytosol)

2. 5,6-dihydro-5-fluorouracil amidohydrolase, EC 3.5.2.2
   H2O + 5-Fluorodihydrouracil => H+ + 2-Fluoro-3-ureidopropionic acid  (cytosol)

3. 5-fluorouridine:phosphate alpha-D-ribosyltransferase, EC 2.4.2.3
   Ribose 1-phosphate + 5-FU <=> Phosphate + H+ + 5-Fluorouridine  (cytosol)

4. ATP:5-fluorouridine 5'-phosphotransferase, EC 2.7.1.48
   ATP + 5-Fluorouridine <=> ADP + 5-Fluorouridine monophosphate  (cytosol)

5. 5-fluorouridine monophosphate:diphosphate, EC 2.4.2.10
   PRPP + 5-FU => PPi + 5-Fluorouridine monophosphate  (cytosol)

6. ATP:5-fluorodeoxyuridine 5'-phosphotransferase, EC 2.7.1.21
   ATP + Floxuridine => ADP + 5-Fluorodeoxyuridine monophosphate  (cytosol)

7. 6-thioinosine 5'-monophosphate:diphosphate, EC 2.4.2.8
   PRPP + Mercaptopurine <=> PPi + 6-Thioinosine 5'-monophosphate  (cytosol)

8. 6-thioinosine 5'-monophosphate:NAD+ oxidoreductase, EC 1.1.1.205
   H2O + NAD + 6-Thioinosine 5'-monophosphate <=> NADH + H+ + 6-Thioxanthine 5'-monophosphate  (cytosol)

9. 6-methylthiopurine 5'-monophosphate ribonucleotide:diphosphate, EC 2.4.2.8
   PRPP + 6-Methylmercaptopurine => PPi + 6-Methylthioinosine-5'-monophosphate  (cytosol)

10. 6-thioguanosine monophosphate:diphosphate, EC 2.4.2.8
   PRPP + Thioguanine <=> PPi + 6-Thioguanosine monophosphate  (cytosol)

11. 6-thioxanthine 5'-monophosphate:L-glutamine amido-ligase, EC 6.3.5.2
   PPi + AMP + L-Glutamate + H+ + 6-Thioguanosine monophosphate => H2O + ATP + L-Glutamine + 6-Thioxanthine 5'-monophosphate  (cytosol)

12. SN38 glucuronide glucuronosohydrolase, EC 3.2.1.31
   H2O + SN-38G => Glucuronate + SN-38  (cytosol)

Subsystem: Drug metabolism - other enzymes